AGORA2 Escherichia coli KTE175: Tryptophan metabolism
Organism: Escherichia coli KTE175
18 reactions and 29 genes.

1. 5-Hydroxy-L-Tryptophan Decarboxy-Lyase, EC 4.1.1.28
   5-hydroxy-L-tryptophan + proton → Carbon dioxide + Serotonin  (cytosol)
   Genes: WP_001005578.1 or A135_RS00070

2. 5-Hydroxykynurenamine Decarboxy-Lyase, EC 4.1.1.28
   5-hydroxykynurenine + proton → 5-Hydroxykynurenamine + Carbon dioxide  (cytosol)
   Genes: WP_001005578.1 or A135_RS00070

3. Acetyl Coenzyme A C-Acetyltransferase, EC 2.3.1.9
   2 Acetyl-CoA ⇌ Acetoacetyl-CoA + Coenzyme A  (cytosol)
   Genes: (A135_RS08840 or WP_000438747.1 or WP_000531977.1 or A135_RS00640 or A135_RS09405) or (A135_RS00640 or WP_000656017.1 or A135_RS09405 or WP_000786535.1 or A135_RS06170 or A135_RS08840)

4. anthranilate synthase, EC 4.1.3.27
   chorismate + L-glutamine → anthranilate + L-glutamate + proton + Pyruvate  (cytosol)
   Genes: 1181725.3.2251_2_5.peg or 1181725.3.2252_1.peg or 1181725.3.2867_1.peg

5. anthranilate phosphoribosyltransferase, EC 2.4.2.18
   anthranilate + 5-Phospho-alpha-D-ribose 1-diphosphate → Diphosphate + N-(5-Phospho-D-ribosyl)anthranilate  (cytosol)
   Genes: 1181725.3.2251_2_5.peg

6. phosphoribosylanthranilate isomerase, EC 5.3.1.24
   N-(5-Phospho-D-ribosyl)anthranilate ⇌ 1-(2-Carboxyphenylamino)-1-deoxy-D-ribulose 5-phosphate  (cytosol)
   Genes: 1181725.3.2250_9_6.peg

7. indole-3-glycerol-phosphate synthase, EC 4.1.1.48
   1-(2-Carboxyphenylamino)-1-deoxy-D-ribulose 5-phosphate + proton → C-(3-Indolyl)-glycerol 3-phosphate + Carbon dioxide + Water  (cytosol)
   Genes: 1181725.3.2250_9_6.peg

8. tryptophan synthase (indoleglycerol phosphate), EC 4.2.1.20
   C-(3-Indolyl)-glycerol 3-phosphate + L-serine → Glyceraldehyde 3-phosphate + Water + L-tryptophan  (cytosol)
   Genes: 1181725.3.2248_10.peg or 1181725.3.2249_11.peg

9. (1S,2R)-1-C-(indol-3-yl)glycerol 3-phosphate, EC 4.2.1.20
   C-(3-Indolyl)-glycerol 3-phosphate ⇌ Glyceraldehyde 3-phosphate + Indole  (cytosol)
   Genes: (A135_RS13650 and A135_RS13645) or A135_RS19440

10. tryptophan synthase (indole), EC 4.2.1.122, 4.2.1.20
   Indole + L-serine → Water + L-tryptophan  (cytosol)
   Genes: (A135_RS13645 and A135_RS13650) or A135_RS19440

11. L-Tryptophan Decarboxy-Lyase, EC 4.1.1.28
   proton + L-tryptophan → Carbon dioxide + Tryptamine  (cytosol)
   Genes: A135_RS00070 or WP_001005578.1

12. Tryptophan 2-monooxygenase, EC 1.13.12.3
   O2 + L-tryptophan → Carbon dioxide + Water + Indole-3-acetamide  (cytosol)

13. Tryptophanase (L-tryptophan) irreversible
   Water + L-tryptophan → Indole + Ammonium + Pyruvate  (cytosol)

14. anthranilate synthase 2, EC 4.1.3.27
   chorismate + Ammonium → anthranilate + Water + proton + Pyruvate  (cytosol)
   Genes: (A135_RS13630 and A135_RS13635) or (A135_RS19575 or WP_001128256.1)

15. 5-(2-Formylethyl)-4,6-dihydroxypicolinate: NADP+ Oxidoreductase
   5-(beta-Formylethyl)-4,6-dihydroxypicolinate + Water + Nicotinamide adenine dinucleotide phosphate ⇌ 5-(beta-Carboxyethyl)-4,6-dihydroxypicolinate + 2 proton + Nicotinamide adenine dinucleotide phosphate - reduced  (cytosol)
   Genes: A135_RS02860 or WP_000799949.1 or WP_001289165.1

16. 5-(2-Formylethyl)-4,6-dihydroxypicolinate: NAD+ Oxidoreductase
   5-(beta-Formylethyl)-4,6-dihydroxypicolinate + Water + Nicotinamide adenine dinucleotide ⇌ 5-(beta-Carboxyethyl)-4,6-dihydroxypicolinate + 2 proton + Nicotinamide adenine dinucleotide - reduced  (cytosol)
   Genes: A135_RS02860 or WP_000799949.1 or WP_001289165.1

17. Catalase, EC 1.11.1.6
   2 3-hydroxyanthranilate + 4 O2 → Cinnavalininate + 2 Hydrogen peroxide + 4 proton + 2 superoxide  (cytosol)
   Genes: A135_RS00135 or A135_RS11960

18. Picolinic Acid Decarboxylase, EC 4.1.1.45
   cis,cis-2-amino-3-(3-oxoprop-1-enyl)but-2-enedioate + proton → 2-aminomuconate 6-semialdehyde(1-) + Carbon dioxide  (cytosol)
   Genes: WP_001265681.1

Genes: WP_001005578.1, A135_RS00070, A135_RS08840, WP_000438747.1, WP_000531977.1, A135_RS00640, A135_RS09405, WP_000656017.1, WP_000786535.1, A135_RS06170, 1181725.3.2251_2_5.peg, 1181725.3.2252_1.peg, 1181725.3.2867_1.peg, A135_RS13630, A135_RS13635, A135_RS19575, WP_001128256.1, A135_RS02860, WP_000799949.1, WP_001289165.1, A135_RS00135, A135_RS11960, 1181725.3.2250_9_6.peg, WP_001265681.1, 1181725.3.2248_10.peg, 1181725.3.2249_11.peg, A135_RS13645, A135_RS13650, A135_RS19440